Pathway: Metabolic pathways - Dipodomys merriami (Merriam's kangaroo rat) (part 12 of 12)
KEGG pathway dmer01100
Organism: Dipodomys merriami (Merriam's kangaroo rat) (Eukaryotes > Animals > Mammals > Rodents)
Genes are placed on KEGG's reference pathway by orthology. The organism may not use every step.
Only part of this genome's gene assignments is listed here.

[Further reactions]
  15(S)-HPETE <=> Arachidonate. Arachidonate + Oxygen <=> 15(S)-HPETE (R01593, EC 1.13.11.33). Catalysed by arachidonate 15-lipoxygenase (second type) / 8-lipoxygenase (S-type): Alox15b.
  15(S)-HPETE <=> 15H-11,12-EETA (R07042, EC 1.14.14.1). Catalysed by cytochrome P450 family 2 subfamily J: Cyp2j2, 138803319.
  15H-11,12-EETA <=> 11,12,15-THETA. 15H-11,12-EETA + H2O <=> 11,12,15-THETA (R07044, EC 1.14.14.1). Catalysed by cytochrome P450 family 2 subfamily J: Cyp2j2, 138803319.
  11H-14,15-EETA <=> 11,14,15-THETA. 11H-14,15-EETA + H2O <=> 11,14,15-THETA (R07045, EC 1.14.14.1). Catalysed by cytochrome P450 family 2 subfamily J: Cyp2j2, 138803319.
  19(S)-HETE <=> Arachidonate. Arachidonate + [Reduced NADPH---hemoprotein reductase] + Oxygen <=> 19(S)-HETE + [Oxidized NADPH---hemoprotein reductase] + H2O (R07046, EC 1.14.14.1, 1.14.14.80, 1.14.14.-). Catalysed by cytochrome P450 family 2 subfamily E1: 138818555, 138822588; cytochrome P450 family 2 subfamily J: Cyp2j2, 138803319; long-chain fatty acid omega-monooxygenase: Cyp2u1.
  9(10)-EpOME <=> Linoleate. Linoleate + Oxygen + NADPH + H+ <=> 9(10)-EpOME + NADP+ + H2O (R07055, EC 1.14.14.1, 1.14.14.-). Catalysed by cytochrome P450 family 2 subfamily E1: 138818555, 138822588; cytochrome P450 family 2 subfamily J: Cyp2j2, 138803319.
  12(13)-EpOME <=> Linoleate. Linoleate + Oxygen + NADPH + H+ <=> 12(13)-EpOME + NADP+ + H2O (R07056, EC 1.14.14.1, 1.14.14.-). Catalysed by cytochrome P450 family 2 subfamily E1: 138818555, 138822588; cytochrome P450 family 2 subfamily J: Cyp2j2, 138803319.
  1-(1-Alkenyl)-sn-glycero-3-phosphoethanolamine <=> O-1-Alk-1-enyl-2-acyl-sn-glycero-3-phosphoethanolamine. O-1-Alk-1-enyl-2-acyl-sn-glycero-3-phosphoethanolamine + H2O <=> 1-(1-Alkenyl)-sn-glycero-3-phosphoethanolamine + Carboxylate (R07379, EC 3.1.1.4). Catalysed by secretory phospholipase A2: Pla2g3, 138808523, Pla2g10, 138825547, Pla2g12b, Pla2g12a, 138829811, Pla2g2f, Pla2g2d, Pla2g5, Pla2g2e; cytosolic phospholipase A2: 138812174, 138812559, Pla2g4d, Pla2g4b, Pla2g4e, Pla2g4f, Pla2g4a; calcium-independent phospholipase A2: Pla2g6.
  1-(1-Alkenyl)-sn-glycero-3-phosphoethanolamine <=> 1-(1-Alkenyl)-sn-glycerol. 1-(1-Alkenyl)-sn-glycero-3-phosphoethanolamine + H2O <=> 1-(1-Alkenyl)-sn-glycerol + Ethanolamine phosphate (R07380, EC 3.1.4.-). Catalysed by ectonucleotide pyrophosphatase/phosphodiesterase family member 6: Enpp6 (138823041).
  1-(1-Alkenyl)-sn-glycero-3-phosphoethanolamine <=> 1-(1-Alkenyl)-sn-glycero-3-phosphate. 1-(1-Alkenyl)-sn-glycero-3-phosphoethanolamine + H2O <=> 1-(1-Alkenyl)-sn-glycero-3-phosphate + Ethanolamine (R07388, EC 3.1.4.39). Catalysed by ectonucleotide pyrophosphatase/phosphodiesterase family member 2: Enpp2 (138805966).
  4-Fluoromuconolactone <=> 2-Maleylacetate. 4-Fluoromuconolactone + H2O <=> 2-Maleylacetate + Hydrofluoric acid (R08121, EC 3.1.1.45). Catalysed by carboxymethylenebutenolidase: Cmbl.
  9-cis-Retinol <=> 9-cis-Retinal. 9-cis-Retinol + NAD+ <=> 9-cis-Retinal + NADH + H+ (R08382, EC 1.1.1.315). Catalysed by 11-cis-retinol dehydrogenase / 3alpha-hydroxysteroid dehydrogenase: Rdh5.
  9-cis-Retinal <=> 9-cis-Retinoic acid. 9-cis-Retinal + Oxygen + H2O <=> 9-cis-Retinoic acid + Hydrogen peroxide (R08384, EC 1.2.3.1). Catalysed by aldehyde oxidase: 138809252.
  9-cis-Retinal <=> 9-cis-Retinoic acid. 9-cis-Retinal + NAD+ + H2O <=> 9-cis-Retinoic acid + NADH + H+ (R08385, EC 1.2.1.36). Catalysed by retinal dehydrogenase: Aldh1a2, Aldh1a1, Aldh1a3.
  9-cis-Retinol <=> 9-cis-Retinal. 9-cis-Retinol + NADP+ <=> 9-cis-Retinal + NADPH + H+ (R08383, EC 1.1.1.-). Catalysed by dehydrogenase/reductase SDR family member 4: 138829276; retinol dehydrogenase 12: Rdh12, 138809407.
  5alpha-Pregnane-3,20-dione <=> Allopregnanolone. 5alpha-Pregnane-3,20-dione + NADPH + H+ <=> Allopregnanolone + NADP+ (R08957, EC 1.1.1.213). Catalysed by aldo-keto reductase family 1 member C3: 138805664.
  Allopregnanolone <=> 5alpha-Pregnane-3alpha,17alpha-diol-20-one. Allopregnanolone + [Reduced NADPH---hemoprotein reductase] + Oxygen <=> 5alpha-Pregnane-3alpha,17alpha-diol-20-one + [Oxidized NADPH---hemoprotein reductase] + H2O (R13213, EC 1.14.14.19). Catalysed by steroid 17alpha-monooxygenase / 17alpha-hydroxyprogesterone deacetylase: Cyp17a1.
  5alpha-Pregnan-20alpha-ol-3-one <=> 5alpha-Pregnane-3alpha,20alpha-diol. 5alpha-Pregnan-20alpha-ol-3-one + NADPH + H+ <=> 5alpha-Pregnane-3alpha,20alpha-diol + NADP+ (R08960, EC 1.1.1.213). Catalysed by aldo-keto reductase family 1 member C3: 138805664.
  5alpha-Pregnane-3alpha,20alpha-diol <=> Allopregnanolone. 5alpha-Pregnane-3alpha,20alpha-diol + NADP+ <=> Allopregnanolone + NADPH + H+ (R08959, EC 1.1.1.149). Catalysed by 20alpha-hydroxysteroid dehydrogenase: 138805652.
  N-Acetyl-D-galactosamine <=> N-Acetyl-alpha-D-galactosamine 1-phosphate. N-Acetyl-D-galactosamine + ATP <=> N-Acetyl-alpha-D-galactosamine 1-phosphate + ADP (R08967, EC 2.7.1.157). Catalysed by N-acetylgalactosamine kinase: 138804122.
  Links Long-chain acyl-CoA and CoA. Long-chain acyl-CoA + H2O <=> Long-chain fatty acid + CoA (R09450, EC 3.1.2.2). Catalysed by acyl-coenzyme A thioesterase 1/2/4: 138832499; acyl-coenzyme A thioesterase THEM4: Them4 (138821631), 138827522; acyl-coenzyme A thioesterase 7: Acot7; acyl-coenzyme A thioesterase THEM5: Them5 (138821629), 138827437; acyl-coenzyme A thioesterase MBLAC2: Mblac2 (138832897).
  Phosphatidylinositol-3,4,5-trisphosphate <=> 1-Phosphatidyl-1D-myo-inositol 3,4-bisphosphate. Phosphatidylinositol-3,4,5-trisphosphate + H2O <=> 1-Phosphatidyl-1D-myo-inositol 3,4-bisphosphate + Orthophosphate (R09827, EC 3.1.3.36, 3.1.3.86). Catalysed by inositol polyphosphate 5-phosphatase INPP5B/F: Inpp5b, Ocrl; phosphatidylinositol-3,4,5-trisphosphate 5-phosphatase 1: Inpp5d (138822039); phosphatidylinositol-3,4,5-trisphosphate 5-phosphatase 2: Inppl1 (138836433); inositol polyphosphate 5-phosphatase INPP5E: Inpp5e; synaptojanin: Synj2, Synj1.
  Leukotriene C4 <=> Leukotriene D4. Leukotriene C4 + H2O <=> Leukotriene D4 + L-Glutamate (R09875, EC 3.4.19.14). Catalysed by gamma-glutamyltranspeptidase / glutathione hydrolase / leukotriene-C4 hydrolase: Ggt1, Ggt5.
  2,3-Epoxymenaquinone <=> Menaquinol. 2,3-Epoxymenaquinone + Gla protein + H2O <=> Menaquinol + Gla protein precursor + CO2 + Oxygen (R09991, EC 4.1.1.90). Catalysed by vitamin K-dependent gamma-carboxylase: Ggcx, 138825207.
  2,3-Epoxymenaquinone <=> Menaquinone. 2,3-Epoxymenaquinone + Dithiothreitol <=> Menaquinone + Oxidized dithiothreitol + H2O (R09992, EC 1.17.4.4). Catalysed by vitamin-K-epoxide reductase (warfarin-sensitive): 138814941, 138825562, Vkorc1l1.
  Linamarin <=> Acetone cyanohydrin. Linamarin + H2O <=> Acetone cyanohydrin + beta-D-Glucose (R10040, EC 3.2.1.21). Catalysed by beta-glucosidase: 138820687.
  N-Acetylaspartylglutamylglutamate <=> N-Acetylaspartylglutamate. N-Acetylaspartylglutamylglutamate + H2O <=> N-Acetylaspartylglutamate + L-Glutamate (R10688, EC 3.4.17.21). Catalysed by glutamate carboxypeptidase II (folate hydrolase 1): Folh1 (138836319).
  N-Acetylaspartylglutamate <=> N-Acetyl-L-aspartate. ATP + N-Acetyl-L-aspartate + L-Glutamate <=> ADP + Orthophosphate + N-Acetylaspartylglutamate (R10678, EC 6.3.2.41, 6.3.2.42). Catalysed by N-acetylaspartylglutamate/N-acetylaspartylglutamylglutamate synthase: 138803277, Rimkla (138823603).
  N-Acetylaspartylglutamate <=> N-Acetyl-L-aspartate. N-Acetylaspartylglutamate + H2O <=> N-Acetyl-L-aspartate + L-Glutamate (R10687, EC 3.4.17.21). Catalysed by glutamate carboxypeptidase II (folate hydrolase 1): Folh1.
  N-Acetylaspartylglutamylglutamate <=> N-Acetylaspartylglutamate. ATP + N-Acetylaspartylglutamate + L-Glutamate <=> ADP + Orthophosphate + N-Acetylaspartylglutamylglutamate (R10693, EC 6.3.2.42). Catalysed by N-acetylaspartylglutamate/N-acetylaspartylglutamylglutamate synthase: 138803277, Rimkla.
  Very-long-chain (3R)-3-hydroxyacyl-CoA <=> Very-long-chain 3-oxoacyl-CoA. Very-long-chain (3R)-3-hydroxyacyl-CoA + NADP+ <=> Very-long-chain 3-oxoacyl-CoA + NADPH + H+ (R10826, EC 1.1.1.330). Catalysed by 17beta-estradiol 17-dehydrogenase / very-long-chain 3-oxoacyl-CoA reductase: Hsd17b12.
  Very-long-chain (3R)-3-hydroxyacyl-CoA <=> Very-long-chain trans-2,3-dehydroacyl-CoA. Very-long-chain (3R)-3-hydroxyacyl-CoA <=> Very-long-chain trans-2,3-dehydroacyl-CoA + H2O (R10827, EC 4.2.1.134). Catalysed by very-long-chain (3R)-3-hydroxyacyl-CoA dehydratase: Hacd1 (138806193), Hacd3 (138808900), Hacd4 (138817541), Hacd2 (138832290).
  1-Phosphatidyl-1D-myo-inositol 3,5-bisphosphate <=> 1-Phosphatidyl-1D-myo-inositol 5-phosphate. 1-Phosphatidyl-1D-myo-inositol 3,5-bisphosphate + H2O <=> 1-Phosphatidyl-1D-myo-inositol 5-phosphate + Orthophosphate (R10928, EC 3.1.3.95). Catalysed by myotubularin: Mtm1; myotubularin-related protein 1/2: Mtmr1 (138840012), 138841306; myotubularin-related protein 3/4: Mtmr3 (138808385), Mtmr4 (138830593); myotubularin-related protein 6/7/8: Mtmr6 (138814159), Mtmr7 (138823221), Mtmr8 (138839518).
  1-Phosphatidyl-1D-myo-inositol 5-phosphate <=> 1-Phosphatidyl-D-myo-inositol 4,5-bisphosphate. ATP + 1-Phosphatidyl-1D-myo-inositol 5-phosphate <=> ADP + 1-Phosphatidyl-D-myo-inositol 4,5-bisphosphate (R05803, EC 2.7.1.149). Catalysed by 1-phosphatidylinositol-5-phosphate 4-kinase: Pip4k2c (138803451), Pip4k2a (138805634), Pip4k2b (138831080).
  (S)-2-Aminobutanoate <=> 2-Oxobutanoate. (S)-2-Aminobutanoate + 2-Oxoglutarate <=> 2-Oxobutanoate + L-Glutamate (R10991, EC 2.6.1.42). Catalysed by branched-chain amino acid aminotransferase: Bcat2, Bcat1.
  (S)-2-Aminobutanoate <=> 2-Oxobutanoate. L-Alanine + 2-Oxobutanoate <=> Pyruvate + (S)-2-Aminobutanoate (R10992, EC 2.6.1.44). Catalysed by alanine-glyoxylate transaminase / (R)-3-amino-2-methylpropionate-pyruvate transaminase: Agxt2.
  (S)-2-Aminobutanoate <=> gamma-L-Glutamyl-L-2-aminobutyrate. ATP + L-Glutamate + (S)-2-Aminobutanoate <=> ADP + Orthophosphate + gamma-L-Glutamyl-L-2-aminobutyrate (R10993, EC 6.3.2.2). Catalysed by glutamate---cysteine ligase catalytic subunit: Gclc; glutamate---cysteine ligase regulatory subunit: Gclm.
  gamma-L-Glutamyl-L-2-aminobutyrate <=> Ophthalmate. ATP + gamma-L-Glutamyl-L-2-aminobutyrate + Glycine <=> ADP + Orthophosphate + Ophthalmate (R10994, EC 6.3.2.3). Catalysed by glutathione synthase: Gss.
  Isomaltose <=> D-Glucose. Isomaltose + H2O <=> alpha-D-Glucose + D-Glucose (R01718, EC 3.2.1.10). Catalysed by sucrase-isomaltase: Si.
  1-Phosphatidyl-1D-myo-inositol 3,5-bisphosphate <=> 1-Phosphatidyl-1D-myo-inositol 3-phosphate. 1-Phosphatidyl-1D-myo-inositol 3,5-bisphosphate + H2O <=> 1-Phosphatidyl-1D-myo-inositol 3-phosphate + Orthophosphate (R12124, EC 3.1.3.-). Catalysed by phosphatidylinositol 3,5-bisphosphate 5-phosphatase: Fig4 (138819383).
  Polyprenol <=> Dolichol. Dolichol + NADP+ <=> Polyprenol + NADPH + H+ (R12299, EC 1.3.1.94). Catalysed by 3-oxo-5-alpha-steroid 4-dehydrogenase 3 / polyprenol reductase: Srd5a3.
  Dolichol <=> Dolichyl phosphate. CTP + Dolichol <=> CDP + Dolichyl phosphate (R01018, EC 2.7.1.108). Catalysed by dolichol kinase: Dolk (138822202).
  Dolichol <=> Dolichal. Dolichol + NADP+ <=> Dolichal + NADPH + H+ (R13403, EC 1.1.1.441). Catalysed by polyprenol dehydrogenase [NAD(P)H]: Dhrsx (138818302).
  Dolichal <=> ditrans,polycis-Polyprenal. Dolichal + NADP+ <=> ditrans,polycis-Polyprenal + NADPH + H+ (R13444, EC 1.3.1.94). Catalysed by 3-oxo-5-alpha-steroid 4-dehydrogenase 3 / polyprenol reductase: Srd5a3.
  C22972 <=> C22966 + Hexadecanoic acid. C22972 + H2O <=> C22966 + Hexadecanoic acid (R12687, EC 3.-.-.-). Catalysed by GPI inositol-deacylase: Pgap1.
  C22966 <=> C22967. C22966 + H2O <=> C22967 + Unsaturated fatty acid (R13395, EC 3.1.1.-). Catalysed by post-GPI attachment to proteins factor 3: Pgap3.
  Daidzin <=> Daidzein. Daidzin + H2O <=> Daidzein + beta-D-Glucose (R13051, EC 3.2.1.21). Catalysed by beta-glucosidase: 138820687.
  Sialyl-3-paragloboside <=> IV4GalNAcb-SPG ganglioside. Sialyl-3-paragloboside + UDP-N-acetyl-D-galactosamine <=> IV4GalNAcb-SPG ganglioside + UDP (R13169, EC 2.4.1.165). Catalysed by beta-1,4-N-acetylgalactosaminyltransferase 2: B4galnt2 (138831133).
  Globo-H <=> Globo-A. Globo-H + UDP-N-acetyl-D-galactosamine <=> Globo-A + UDP (R13171, EC 2.4.1.40). Catalysed by histo-blood group ABO system transferase: 138816703, 138822253, 138822259, 138822260.
  Globo-H <=> Globo-B. Globo-H + UDP-D-galactose <=> Globo-B + UDP (R13172, EC 2.4.1.37). Catalysed by histo-blood group ABO system transferase: 138816703, 138822253, 138822259, 138822260.
  5alpha-Pregnane-3,20-dione <=> 5alpha-Pregnan-17alpha-ol-3,20-dione. 5alpha-Pregnane-3,20-dione + [Reduced NADPH---hemoprotein reductase] + Oxygen <=> 5alpha-Pregnan-17alpha-ol-3,20-dione + [Oxidized NADPH---hemoprotein reductase] + H2O (R13212, EC 1.14.14.19). Catalysed by steroid 17alpha-monooxygenase / 17alpha-hydroxyprogesterone deacetylase: Cyp17a1.
  (GlcN)1 (Man)3 (EtN)2 (P)2 (protein)1 (Ino-P)1 <=> (GalNAc)1 (GlcN)1 (Man)3 (EtN)2 (P)2 (protein)1 (Ino-P)1. UDP-N-acetyl-D-galactosamine + G13046 <=> UDP + G13350 (R13390). Catalysed by post-GPI attachment to proteins factor 4: Pgap4 (138819399).
  (GalNAc)1 (GlcN)1 (Man)3 (EtN)2 (P)2 (protein)1 (Ino-P)1 <=> (Gal)1 (GalNAc)1 (GlcN)1 (Man)3 (EtN)2 (P)2 (protein)1 (Ino-P)1. UDP-D-galactose + G13350 <=> UDP + G13351 (R13391, EC 2.4.1.62). Catalysed by ganglioside galactosyltransferase: B3galt4.
  Polyprenol <=> ditrans,polycis-Polyprenal. Polyprenol + NAD+ <=> ditrans,polycis-Polyprenal + NADH + H+ (R13402, EC 1.1.1.441). Catalysed by polyprenol dehydrogenase [NAD(P)H]: Dhrsx.
  21-Deoxycortisol <=> 11beta-Hydroxyandrost-4-ene-3,17-dione. 21-Deoxycortisol + [Reduced NADPH---hemoprotein reductase] + Oxygen <=> 11beta-Hydroxyandrost-4-ene-3,17-dione + Acetate + [Oxidized NADPH---hemoprotein reductase] + H2O (R13460, EC 1.14.14.32). Catalysed by steroid 17alpha-monooxygenase / 17alpha-hydroxyprogesterone deacetylase: Cyp17a1.
  Acyl-[acyl-carrier protein] + Malonyl-[acyl-carrier protein] <=> 3-Oxoacyl-[acyl-carrier protein] + CO2 + Acyl-carrier protein (R02768, EC 2.3.1.179). Catalysed by 3-oxoacyl-[acyl-carrier-protein] synthase II: Oxsm.

[Other genes on the map]
  Uqcrfs1 (138811032): ubiquinol-cytochrome c reductase iron-sulfur subunit [K00411; EC 7.1.1.8]
  Uqcrc1 (138824052): ubiquinol-cytochrome c reductase core subunit 1 [K00414]
  Uqcrc2 (138815077): ubiquinol-cytochrome c reductase core subunit 2 [K00415]
  Uqcrh (138803389): ubiquinol-cytochrome c reductase subunit 6 [K00416]
  Uqcrq (138807907): ubiquinol-cytochrome c reductase subunit 8 [K00418]
  138808214: ubiquinol-cytochrome c reductase subunit 8 [K00418]
  Uqcr10 (138808509): ubiquinol-cytochrome c reductase subunit 9 [K00419]
  Uqcr11 (138817558): ubiquinol-cytochrome c reductase subunit 10 [K00420]
  B3gat1 (138838911): galactosylgalactosylxylosylprotein 3-beta-glucuronosyltransferase 1 [K00735; EC 2.4.1.135]
  St6gal2 (138804338): beta-galactoside alpha-2,6-sialyltransferase (sialyltransferase 2) [K00779; EC 2.4.3.1]
  Atp4a (138811080): H+/K+-exchanging ATPase subunit alpha [K01542; EC 7.2.2.19]
  138817646: potassium-transporting ATPase subunit beta [K01543; EC 7.2.2.19]
  Atp12a (138814179): non-gastric H+/K+-exchanging ATPase [K01544; EC 7.2.2.19]
  Glce (138841956): heparosan-N-sulfate-glucuronate 5-epimerase [K01793; EC 5.1.3.17]
  Atp5pb (138816505): F-type H+-transporting ATPase subunit b [K02127]
  Atp5mc3 (138825891): F-type H+-transporting ATPase subunit c [K02128]
  Atp5mc1 (138831128): F-type H+-transporting ATPase subunit c [K02128]
  Atp5mc2 (138841488): F-type H+-transporting ATPase subunit c [K02128]
  Atp5me (138826485): F-type H+-transporting ATPase subunit e [K02129]
  138809036: F-type H+-transporting ATPase subunit 6 [K02131]
  Atp5f1a (138832017): F-type H+-transporting ATPase subunit alpha [K02132]
  Atp5f1b (138842181): F-type H+-transporting ATPase subunit beta [K02133; EC 7.1.2.2]
  Atp5f1d (138817537): F-type H+-transporting ATPase subunit delta [K02134]
  Atp5f1e (138805314): F-type H+-transporting ATPase subunit epsilon [K02135]
  Atp5f1c (138805557): F-type H+-transporting ATPase subunit gamma [K02136]
  138811987: F-type H+-transporting ATPase subunit gamma [K02136]
  Atp5po (138832503): F-type H+-transporting ATPase subunit O [K02137]
  Atp5pd (138807357): F-type H+-transporting ATPase subunit d [K02138]
  138810768: ATP synthase subunit g, mitochondrial [K02140]
  Atp6v1h (138805720): V-type H+-transporting ATPase subunit H [K02144]
  Atp6v1a (138832357): V-type H+-transporting ATPase subunit A [K02145; EC 7.1.2.2]
  Atp6v0d2 (138805829): V-type H+-transporting ATPase subunit d [K02146]
  138806998: V-type H+-transporting ATPase subunit d [K02146]
  138815412: V-type H+-transporting ATPase subunit d [K02146]
  Atp6v1b1 (138804615): V-type H+-transporting ATPase subunit B [K02147]
  Atp6v1b2 (138823329): V-type H+-transporting ATPase subunit B [K02147]
  Atp6v1c1 (138805920): V-type H+-transporting ATPase subunit C [K02148]
  Atp6v1c2 (138822474): V-type H+-transporting ATPase subunit C [K02148]
  138809399: V-type H+-transporting ATPase subunit D [K02149]
  Atp6v1d (138833265): V-type H+-transporting ATPase subunit D [K02149]
  138816392: V-type H+-transporting ATPase subunit E [K02150]
  138817909: V-type H+-transporting ATPase subunit E [K02150]
  Atp6v1e2 (138829035): V-type H+-transporting ATPase subunit E [K02150]
  Atp6v1f (138809776): V-type H+-transporting ATPase subunit F [K02151]
  138819062: V-type H+-transporting ATPase subunit G [K02152]
  Atp6v1g1 (138820612): V-type H+-transporting ATPase subunit G [K02152]
  Atp6v1g2 (138828253): V-type H+-transporting ATPase subunit G [K02152]
  Atp6v1g3 (138841031): V-type H+-transporting ATPase subunit G [K02152]
  Atp6v0e2 (138809922): V-type H+-transporting ATPase subunit e [K02153]
  Atp6v0e1 (138820207): V-type H+-transporting ATPase subunit e [K02153]
  Atp6v0a4 (138809838): V-type H+-transporting ATPase subunit a [K02154]
  Tcirg1 (138818790): V-type H+-transporting ATPase subunit a [K02154]
  Atp6v0a2 (138828750): V-type H+-transporting ATPase subunit a [K02154]
  Atp6v0a1 (138830988): V-type H+-transporting ATPase subunit a [K02154]
  138825460: V-type proton ATPase 16 kDa proteolipid subunit c [K02155]
  Cox11 (138807470): cytochrome c oxidase assembly protein subunit 11 [K02258]
  Cox17 (138832332): cytochrome c oxidase assembly protein subunit 17 [K02260]
  Cox4i2 (138817303): cytochrome c oxidase subunit 4 isoform 2, mitochondrial [K02263]
  138822857: cytochrome c oxidase subunit 4 isoform 1, mitochondrial [K02263]
  Cox5a (138841903): cytochrome c oxidase subunit 5a [K02264]
  Cox5b (138804282): cytochrome c oxidase subunit 5b [K02265]
  138807812: cytochrome c oxidase subunit 5b [K02265]
  138814883: cytochrome c oxidase subunit 6A2, mitochondrial [K02266]
  Cox6b1 (138811086): cytochrome c oxidase subunit 6b [K02267]
  Cox6b2 (138812500): cytochrome c oxidase subunit 6b [K02267]
  Cox6c (138805895): cytochrome c oxidase subunit 6c [K02268]
  138811128: cytochrome c oxidase subunit 7a [K02270]
  138811548: cytochrome c oxidase subunit 7a [K02270]
  Cox7a2 (138819038): cytochrome c oxidase subunit 7a [K02270]
  Cox7a2l (138829231): cytochrome c oxidase subunit 7a [K02270]
  Cox8c (138810579): cytochrome c oxidase subunit 8 [K02273]
  Fuom (138819848): L-fucose mutarotase [K02431; EC 5.1.3.29]
  138822584: L-fucose mutarotase [K02431; EC 5.1.3.29]
  Ndst1 (138837504): heparan sulfate N-deacetylase/N-sulfotransferase NDST1 [K02576; EC 3.5.1.-, 2.8.2.8]
  Ndst2 (138825912): heparan sulfate N-deacetylase/N-sulfotransferase NDST2 [K02577; EC 3.5.1.-, 2.8.2.8]
  138827008: heparan sulfate N-deacetylase/N-sulfotransferase NDST3 [K02578; EC 3.5.1.-, 2.8.2.8]
  Ndst4 (138826797): heparan sulfate N-deacetylase/N-sulfotransferase NDST4 [K02579; EC 3.5.1.-, 2.8.2.8]
  138812150: acetyl-coenzyme A transporter 1 isoform X1 [K03372; EC 2.3.1.-]
  138837095: acetyl-coenzyme A transporter 1 isoform X1 [K03372; EC 2.3.1.-]
  Atp6ap1 (138839965): V-type H+-transporting ATPase S1 subunit [K03662]
  St3gal6 (138832421): N-acetyllactosaminide alpha-2,3-sialyltransferase (sialyltransferase 10) [K03792; EC 2.4.3.6]
  Ndufs4 (138840784): NADH dehydrogenase (ubiquinone) Fe-S protein 4 [K03937]
  Ndufs5 (138817968): NADH dehydrogenase (ubiquinone) Fe-S protein 5 [K03938]
  Ndufs6 (138841462): NADH dehydrogenase (ubiquinone) Fe-S protein 6 [K03939]
  Ndufv3 (138832593): NADH dehydrogenase (ubiquinone) flavoprotein 3 [K03944]
  Ndufa2 (138837411): NADH dehydrogenase (ubiquinone) 1 alpha subcomplex subunit 2 [K03946]
  Ndufa3 (138812702): NADH dehydrogenase (ubiquinone) 1 alpha subcomplex subunit 3 [K03947]
  Coxfa4l2 (138803259): NADH dehydrogenase (ubiquinone) 1 alpha subcomplex subunit 4 [K03948]
  Coxfa4 (138809718): NADH dehydrogenase (ubiquinone) 1 alpha subcomplex subunit 4 [K03948]
  Ndufa5 (138809753): NADH dehydrogenase (ubiquinone) 1 alpha subcomplex subunit 5 [K03949]
  Ndufa6 (138811811): NADH dehydrogenase (ubiquinone) 1 alpha subcomplex subunit 6 [K03950]
  138829785: NADH dehydrogenase (ubiquinone) 1 alpha subcomplex subunit 6 [K03950]
  Ndufa7 (138813875): NADH dehydrogenase (ubiquinone) 1 alpha subcomplex subunit 7 [K03951]
  138803172: NADH dehydrogenase (ubiquinone) 1 alpha subcomplex subunit 8 [K03952]
  Ndufa8 (138820971): NADH dehydrogenase (ubiquinone) 1 alpha subcomplex subunit 8 [K03952]
  Ndufa9 (138816331): NADH dehydrogenase (ubiquinone) 1 alpha subcomplex subunit 9 [K03953]
  Ndufa10 (138816198): NADH dehydrogenase (ubiquinone) 1 alpha subcomplex subunit 10 [K03954]
  Ndufab1 (138815060): NADH dehydrogenase (ubiquinone) 1 alpha/beta subcomplex 1, acyl-carrier protein [K03955]
  Ndufa11 (138817769): NADH dehydrogenase (ubiquinone) 1 alpha subcomplex subunit 11 [K03956]
  Ndufb2 (138809862): NADH dehydrogenase (ubiquinone) 1 beta subcomplex subunit 2 [K03958]
  Ndufb3 (138809263): NADH dehydrogenase (ubiquinone) 1 beta subcomplex subunit 3 [K03959]
  Ndufb4 (138832326): NADH dehydrogenase (ubiquinone) 1 beta subcomplex subunit 4 [K03960]
  Ndufb5 (138829494): NADH dehydrogenase (ubiquinone) 1 beta subcomplex subunit 5 [K03961]
  Ndufb7 (138813767): NADH dehydrogenase (ubiquinone) 1 beta subcomplex subunit 7 [K03963]
  Ndufb8 (138808921): NADH dehydrogenase (ubiquinone) 1 beta subcomplex subunit 8 [K03964]
  Ndufb9 (138805995): NADH dehydrogenase (ubiquinone) 1 beta subcomplex subunit 9 [K03965]
  Ndufc1 (138826757): NADH dehydrogenase (ubiquinone) 1 subunit C1 [K03967]
  Ndufc2 (138836364): NADH dehydrogenase (ubiquinone) 1 subunit C2 [K03968]
  Pigk (138816996): GPI-anchor transamidase subunit K [K05290]
  Pigs (138830699): GPI-anchor transamidase subunit S [K05291]
  Pigt (138805214): GPI-anchor transamidase subunit T [K05292]
  Pigu (138816905): GPI-anchor transamidase subunit U [K05293]
  138818564: N-acetyl-beta-glucosaminyl-glycoprotein 4-beta-N-acetylgalactosaminyltransferase 1-like isoform X1 [K09657; EC 2.4.1.244]
  Chst8 (138811314): carbohydrate 4-sulfotransferase 8 [K09672; EC 2.8.2.-]
  Chst9 (138831594): carbohydrate 4-sulfotransferase 9 [K09673; EC 2.8.2.-]
  Chst10 (138804314): carbohydrate 3-sulfotransferase 10 [K09674; EC 2.8.2.-]
  B3gat2 (138820500): galactosylgalactosylxylosylprotein 3-beta-glucuronosyltransferase 2 [K10157; EC 2.4.1.135]
  138818116: acyl-CoA (8-3)-desaturase (Delta-5 desaturase) [K10224; EC 1.14.19.44]
  Fads1 (138833822): acyl-CoA (8-3)-desaturase (Delta-5 desaturase) [K10224; EC 1.14.19.44]
  Ndufb11 (138839622): NADH dehydrogenase (ubiquinone) 1 beta subcomplex subunit 11 [K11351]
  Ndufa12 (138805432): NADH dehydrogenase (ubiquinone) 1 alpha subcomplex subunit 12 [K11352]
  Ndufa13 (138817508): NADH dehydrogenase (ubiquinone) 1 alpha subcomplex subunit 13 [K11353]
  Pdhx (138833989): dihydrolipoamide dehydrogenase-binding protein of pyruvate dehydrogenase complex [K13997]
  Pfkfb1 (138840309): 6-phosphofructo-2-kinase / fructose-2,6-biphosphatase 1 [K19028; EC 2.7.1.105, 3.1.3.46]
  Pfkfb2 (138841103): 6-phosphofructo-2-kinase / fructose-2,6-biphosphatase 2 [K19029; EC 2.7.1.105, 3.1.3.46]
  Pfkfb4 (138824031): 6-phosphofructo-2-kinase / fructose-2,6-biphosphatase 4 [K19030; EC 2.7.1.105, 3.1.3.46]
  138829990: 6-phosphofructo-2-kinase / fructose-2,6-biphosphatase 4 [K19030; EC 2.7.1.105, 3.1.3.46]

[Modules complete in this genome]
  Serine biosynthesis, glycerate-3P => serine (M00020)
  GABA (gamma-Aminobutyrate) shunt (M00027)
  C10-C20 isoprenoid biosynthesis, non-plant eukaryotes (M00367)
  Urea cycle (M00029)
  Methionine degradation (M00035)
  Ubiquinone biosynthesis, eukaryotes, 4-hydroxybenzoate + polyprenyl-PP => ubiquinone (M00128)
  Ascorbate biosynthesis, animals, glucose-1P => ascorbate (M00129)
  Pyrimidine degradation, uracil => beta-alanine, thymine => 3-aminoisobutanoate (M00046)
  De novo purine biosynthesis, PRPP + glutamine => IMP (M00048)
  Adenine ribonucleotide biosynthesis, IMP => ADP,ATP (M00049)
  Guanine ribonucleotide biosynthesis, IMP => GDP,GTP (M00050)
  Inositol phosphate metabolism, PI=> PIP2 => Ins(1,4,5)P3 => Ins(1,3,4,5)P4 (M00130)
  Inositol phosphate metabolism, Ins(1,3,4,5)P4 => Ins(1,3,4)P3 => myo-inositol (M00131)
  Inositol phosphate metabolism, Ins(1,3,4)P3 => phytate (M00132)
  Polyamine biosynthesis, arginine => ornithine => putrescine (M00134)
  Lysine degradation, lysine => saccharopine => acetoacetyl-CoA (M00032)
  Deoxyribonucleotide biosynthesis, ADP/GDP/CDP/UDP => dATP/dGTP/dCTP/dUTP (M00053)
  Methionine salvage pathway (M00034)
  Leucine degradation, leucine => acetoacetate + acetyl-CoA (M00036)
  beta-Oxidation, acyl-CoA synthesis (M00086)
  GABA biosynthesis, eukaryotes, putrescine => GABA (M00135)
  Lactosylceramide biosynthesis (M00066)
  N-glycan precursor biosynthesis (M00055)
  O-glycan biosynthesis, mucin type core (M00056)
  Glycosaminoglycan biosynthesis, chondroitin sulfate backbone (M00058)
  Glycosaminoglycan biosynthesis, heparan sulfate backbone (M00059)
  Cysteine biosynthesis, homocysteine + serine => cysteine (M00338)
  Melatonin biosynthesis, animals, tryptophan => serotonin => melatonin (M00037)
  Tryptophan metabolism, tryptophan => kynurenine => 2-aminomuconate (M00038)
  Catecholamine biosynthesis, tyrosine => dopamine => noradrenaline => adrenaline (M00042)
  Histidine degradation, histidine => N-formiminoglutamate => glutamate (M00045)
  Creatine pathway (M00047)
  NADH dehydrogenase (ubiquinone) Fe-S protein/flavoprotein complex, mitochondria (M00143)
  Succinate dehydrogenase (ubiquinone) (M00148)
  Citrate cycle, first carbon oxidation, oxaloacetate => 2-oxoglutarate (M00010)
  Citrate cycle, second carbon oxidation, 2-oxoglutarate => oxaloacetate (M00011)
  Glycolysis, core module involving three-carbon compounds (M00002)
  Gluconeogenesis, oxaloacetate => fructose-6P (M00003)
  Pentose phosphate pathway (Pentose phosphate cycle) (M00004)
  PRPP biosynthesis, ribose-5P => PRPP (M00005)
  Pentose phosphate pathway, oxidative phase, glucose-6P => ribulose-5P (M00006)
  Glycolysis (Embden-Meyerhof pathway), glucose => pyruvate (M00001)
  Glutathione biosynthesis, glutamate => glutathione (M00118)
  Fatty acid elongation in endoplasmic reticulum (M00415)
  Pentose phosphate pathway, non-oxidative phase, fructose-6P => ribose-5P (M00007)
  Citrate cycle (TCA cycle, Krebs cycle) (M00009)
  Cholecalciferol biosynthesis (M00103)
  Conjugated bile acid biosynthesis, cholate => taurocholate/glycocholate (M00106)
  Glucuronate pathway (uronate pathway) (M00014)
  Proline biosynthesis, glutamate => proline (M00015)
  Coenzyme A biosynthesis, pantothenate => CoA (M00120)
  C5 isoprenoid biosynthesis, mevalonate pathway (M00095)
  Acylglycerol degradation (M00098)
  Sphingosine biosynthesis (M00099)
  Sphingosine degradation (M00100)
  Propanoyl-CoA metabolism, propanoyl-CoA => succinyl-CoA (M00741)
  UDP-Glc biosynthesis, Glc => UDP-Glc (M00549)
  Galactose degradation, Leloir pathway, galactose => alpha-D-glucose-1P (M00632)
  UDP-Gal biosynthesis, Gal => UDP-Gal (M00554)
  Sulfoglycolipids biosynthesis, ceramide/1-alkyl-2-acylglycerol => sulfatide/seminolipid (M00067)
  Glycosphingolipid biosynthesis, globo-series, LacCer => Gb4Cer (M00068)
  Glycosphingolipid biosynthesis, lacto-series, LacCer => Lc4Cer (M00070)
  Glycosphingolipid biosynthesis, neolacto-series, LacCer => nLc4Cer (M00071)
  N-glycosylation by oligosaccharyltransferase (M00072)
  N-glycan biosynthesis, complex type (M00075)
  Dermatan sulfate degradation (M00076)
  V-type ATPase, eukaryotes (M00160)
  Heparan sulfate degradation (M00078)
  Keratan sulfate degradation (M00079)
  Fatty acid biosynthesis, initiation (M00082)
  Fatty acid biosynthesis, elongation (M00083)
  Pyruvate oxidation, pyruvate => acetyl-CoA (M00307)
  Fatty acid elongation in mitochondria (M00085)
  beta-Oxidation (M00087)
  Triacylglycerol biosynthesis (M00089)
  Phosphatidylcholine (PC) biosynthesis, choline => PC (M00090)
  Phosphatidylcholine (PC) biosynthesis, PE => PC (M00091)
  Phosphatidylethanolamine (PE) biosynthesis, ethanolamine => PE (M00092)
  Ceramide biosynthesis (M00094)
  beta-Oxidation, peroxisome, VLCFA (M00861)
  Fatty acid biosynthesis in mitochondria, animals (M00873)
  Heme biosynthesis, animals and fungi, glycine => heme (M00868)
  Tetrahydrobiopterin biosynthesis, GTP => BH4 (M00842)
  Arginine biosynthesis, ornithine => arginine (M00844)
  Glycogen degradation, glycogen => glucose-6P (M00855)
  Glycogen biosynthesis, glucose-1P => glycogen/starch (M00854)
  Lipoic acid biosynthesis, eukaryotes, octanoyl-ACP => dihydrolipoyl-H (M00882)
  Lipoic acid biosynthesis, animals and bacteria, octanoyl-ACP => dihydrolipoyl-H => dihydrolipoyl-E2 (M00883)
  Molybdenum cofactor biosynthesis, GTP => molybdenum cofactor (M00880)
  UDP-GlcNAc biosynthesis, eukaryotes, Fru-6P => UDP-GlcNAc (M00892)
  beta-Oxidation, peroxisome, tri/dihydroxycholestanoyl-CoA => choloyl/chenodeoxycholoyl-CoA (M00862)
  Pyrimidine deoxyribonucleotide biosynthesis, UDP => dTTP (M00938)
  Proline degradation, proline => glutamate (M00970)
  Proline metabolism (M00972)
  Guanine ribonucleotide degradation, GMP => Urate (M00959)
  CMP-Neu5Ac/Neu5Gc biosynthesis, animals, UDP-GlcNAc => CMP-Neu5Ac => CMP-Neu5Gc (M00955)
  Betaine metabolism, animals, betaine => glycine (M00974)
  Adenine ribonucleotide degradation, AMP => Urate (M00958)
  NAD biosynthesis, tryptophan => quinolinate => NAD (M00912)
  C19-Steroid hormone biosynthesis (androgen backdoor pathway), pregnenolone => androsterone => dihydrotestosterone (M00977)
  GPI-anchor remodeling (M00983)
  UDP-GlcNAc biosynthesis, GlcNAc => UDP-GlcNAc (M01003)
  GDP-Man biosynthesis, Man => GDP-Man (M01015)
  GDP-Man biosynthesis, Fru-6P => GDP-Man (M01000)
  C19-Steroid hormone biosynthesis, pregnenolone => testosterone => dihydrotestosterone (M00976)
